Valine, leucine, and isoleucine metabolism in Staphylococcus vitulinus F1028
Subsystem of EMBL GEMs Staphylococcus vitulinus F1028, a genome-scale metabolic model of Staphylococcus vitulinus F1028. It holds 16 reactions and 6 genes.
The model file names no subsystems; reactions are grouped by the subsystem or pathway that their identifiers have in BiGG, VMH, KEGG or MetaCyc, so a group may be only a fragment of its pathway.

1. Acetolactate synthase (ACLS), EC 2.2.1.6
   H+ + 2 Pyruvate -> (S)-2-Acetolactate + CO2  (cytosol)

2. Dihydroxy-acid dehydratase (2,3-dihydroxy-3-methylbutanoate) (DHAD1), EC 4.2.1.9
   (R)-2,3-Dihydroxy-3-methylbutanoate -> 3-Methyl-2-oxobutanoate + H2O  (cytosol)
   Genes: ilvD [WP_016911763_1]

3. 2-isopropylmalate synthase (IPPS), EC 2.3.3.13
   3-Methyl-2-oxobutanoate + Acetyl-CoA + H2O -> 3-Carboxy-3-hydroxy-4-methylpentanoate + CoA + H+  (cytosol)

4. 2-isopropylmalate hydratase (IPPMIb), EC 4.2.1.33
   2-Isopropylmaleate + H2O <-> 3-Carboxy-3-hydroxy-4-methylpentanoate  (cytosol)

5. Valine dehydrogenase (VALDHr), EC 1.4.1.23, 1.4.1.9
   H2O + NAD+ + L-Valine <-> 3-Methyl-2-oxobutanoate + H+ + NADH + Ammonium  (cytosol)
   Genes: WP_016911717.1

6. Valine transaminase (VALTA), EC 2.6.1.6
   2-Oxoglutarate + L-Valine <-> 3-Methyl-2-oxobutanoate + L-Glutamate  (cytosol)
   Genes: I6J10_RS11995 [WP_016913184_1]

7. Isoleucine transaminase (ILETA), EC 2.6.1.42
   2-Oxoglutarate + L-Isoleucine <-> (S)-3-Methyl-2-oxopentanoate + L-Glutamate  (cytosol)
   Genes: I6J10_RS11995 [WP_016913184_1]

8. Leucine transaminase (LEUTA), EC 2.6.1.67
   2-Oxoglutarate + L-Leucine <-> 4-Methyl-2-oxopentanoate + L-Glutamate  (cytosol)
   Genes: I6J10_RS11995 [WP_016913184_1]

9. L leucine dehydrogenase (LLEUDr), EC 1.4.1.9
   H2O + L-Leucine + NAD+ <-> 4-Methyl-2-oxopentanoate + H+ + NADH + Ammonium  (cytosol)
   Genes: WP_016911717.1

10. 3-isopropylmalate dehydrogenase (IPMD), EC 1.1.1.85
   3-Carboxy-2-hydroxy-4-methylpentanoate + NAD+ -> 3-Carboxy-4-methyl-2-oxopentanoate + H+ + NADH  (cytosol)
   Genes: WP_016911767.1

11. 2-Oxo-4-methyl-3-carboxypentanoate decarboxylation (OMCDC), EC 1.1.1.85
   3-Carboxy-4-methyl-2-oxopentanoate + H+ -> 4-Methyl-2-oxopentanoate + CO2  (cytosol)
   Genes: WP_016911767.1 (can also be spontaneous)

12. 3-isopropylmalate dehydratase (IPPMIa), EC 4.2.1.33
   3-Carboxy-2-hydroxy-4-methylpentanoate <-> 2-Isopropylmaleate + H2O  (cytosol)

13. L-threonine deaminase (THRD_L), EC 4.3.1.19
   L-Threonine -> 2-Oxobutanoate + Ammonium  (cytosol)
   Genes: WP_016911769.1

14. 2-aceto-2-hydroxybutanoate synthase (ACHBS), EC 2.2.1.6
   2-Oxobutanoate + H+ + Pyruvate -> (S)-2-Aceto-2-hydroxybutanoate + CO2  (cytosol)

15. Ketol-acid reductoisomerase (2-Acetolactate) (KARA2), EC 1.1.1.86
   (S)-2-Aceto-2-hydroxybutanoate + H+ + NADPH <-> (R)-2,3-Dihydroxy-3-methylpentanoate + NADP+  (cytosol)
   Genes: WP_016911766.1

16. Dihydroxy-acid dehydratase (2,3-dihydroxy-3-methylpentanoate) (DHAD2), EC 4.2.1.9
   (R)-2,3-Dihydroxy-3-methylpentanoate -> (S)-3-Methyl-2-oxopentanoate + H2O  (cytosol)
   Genes: ilvD [WP_016911763_1]